EcuniculiGBM1 (maureencarey/paradigm): Intracellular demand
Organism: an organism or community that the file does not name
1 reaction.
The model file names no subsystems; reactions are grouped by the subsystem or pathway that their identifiers have in BiGG, VMH, KEGG or MetaCyc, so a group may be only a fragment of its pathway.

Boundary reactions, cytosol, leaves the system: biomass.